One subsystem of 1428.0 (lanl/friendlyNets), a genome-scale metabolic model of Bacillus thuringiensis: 25 reactions and 18 genes.
The model file names no subsystems; reactions are grouped by the subsystem or pathway that their identifiers have in BiGG, VMH, KEGG or MetaCyc, so a group may be only a fragment of its pathway.

reaction | equation | compartment | EC | gene rule | PMID
Uroporphyrinogen I carboxy-lyase | UroporphyrinogenI + 4 H+ -> CoproporphyrinogenI + 4 CO2 | cytosol | 4.1.1.37 | WP_000252608.1 | -
ATP:cob(I)yrinic acid-a,c-diamide Cobeta-adenosyltransferase | Cob(I)yrinate diamide + ATP + H+ -> Triphosphate + Adenosyl cobyrinate diamide | cytosol | 2.5.1.17 | WP_000781273.1 | -
5-aminolevulinate hydro-lyase (adding 5-aminolevulinate and cyclizing; porphobilinogen-forming) | 2 5-Aminolevulinate -> 2 H2O + H+ + Porphobilinogen | cytosol | 4.2.1.24 | WP_001087080.1 | -
porphobilinogen:(4-[2-carboxyethyl]-3-[carboxymethyl]pyrrol-2-yl)methyltransferase (hydrolysing) | 4 Porphobilinogen + H2O -> Hydroxymethylbilane + 4 NH3 | cytosol | 2.5.1.61, 4.3.1.8 | WP_001226404.1 | -
Hydroxymethylbilane hydro-lyase(cyclizing) | Hydroxymethylbilane <-> UroporphyrinogenIII + H2O | cytosol | 4.2.1.75 | WP_000992324.1 or WP_001014924.1 | -
Uroporphyrinogen-III carboxy-lyase | 4 H+ + UroporphyrinogenIII -> CoproporphyrinogenIII + 4 CO2 | cytosol | 4.1.1.37 | WP_000252608.1 | -
Coproporphyrinogen:oxygen oxidoreductase(decarboxylating) | O2 + 2 H+ + CoproporphyrinogenIII -> 2 H2O + 2 CO2 + ProtoporphyrinogenIX | cytosol | 1.3.3.3 | - | -
Protoporphyrinogen-IX:oxygen oxidoreductase | 2 ProtoporphyrinogenIX + 3 O2 -> 2 Protoporphyrin + 6 H2O | cytosol | 1.3.3.4 | WP_001228109.1 or WP_000860361.1 | -
protoporphyrinogen oxidase | 3 O2 + ProtoporphyrinogenIX <-> 3 H2O2 + Protoporphyrin | cytosol | 1.3.3.4 | WP_001228109.1 or WP_000860361.1 | -
protoheme ferro-lyase (protoporphyrin-forming) | Protoporphyrin + Fe2+ -> Heme + 2 H+ | cytosol | 4.99.1.1 | - | -
protoheme IX farnesyltransferase | Heme + Farnesyldiphosphate + H2O -> hemeO + PPi + H+ | cytosol | 2.5.1.- | WP_001015054.1 | -
S-Adenosyl-L-methionine:uroporphyrin-III C-methyltransferase | Precorrin 2 + NAD <-> Sirohydrochlorin + NADH + 2 H+ | cytosol | 1.3.1.76 | WP_000282583.1 or WP_000283361.1 | -
S-Adenosyl-L-methionine:uroporphyrin-III C-methyltransferase | Siroheme + 2 H+ <-> Sirohydrochlorin + Fe2+ | cytosol | 4.99.1.4 | WP_000676489.1 or WP_000644374.1 | -
(S)-4-Amino-5-oxopentanoate 4,5-aminomutase | 5-Aminolevulinate <-> L-Glutamate1-semialdehyde | cytosol | 5.4.3.8 | WP_000712938.1 or WP_000260533.1 | -
L-glutamate-semialdehyde: NADP+ oxidoreductase(L-glutamyl-tRNA(Glu)-forming) | NADPH + H+ + L-Glutamyl-tRNA-Glu <-> NADP + L-Glutamate1-semialdehyde + tRNA-Glu | cytosol | 1.2.1.70 | WP_000547856.1 | -
L-Glutamate:tRNA(Glu) ligase (AMP-forming) | tRNA-Glu + ATP + L-Glutamate -> L-Glutamyl-tRNA-Glu + PPi + AMP + H+ | cytosol | 6.1.1.17, 6.1.1.24 | WP_000415149.1 or WP_000415149.1 | -
ATP:cobinamide Cobeta-adenosyltransferase | Cobinamide + ATP + H+ -> Adenosyl cobinamide + Triphosphate | cytosol | 2.5.1.17 | WP_000781273.1 | -
rxn04413 | GTP + Adenosyl cobinamide -> GDP + H+ + Adenosyl cobinamide phosphate | cytosol | 2.7.1.156 | - | -
Adenosyl cobinamide phosphate guanyltransferase | Adenosyl cobinamide phosphate + GTP -> Adenosylcobinamide-GDP + PPi + H+ | cytosol | 2.7.7.62 | - | -
Adenosylcobalamin 5'-phosphate synthase | alpha-Ribazole + Adenosylcobinamide-GDP -> H+ + GMP + Calomide | cytosol | 2.7.8.26 | - | -
ATP:cob(I)alamin Co-beta-adenosyltransferase | Cbl + ATP -> Calomide + Triphosphate | cytosol | 2.5.1.17 | WP_000781273.1 | -
ATP:L-threonine O-phosphotransferase | ATP + L-Threonine -> L-Threonine phosphate + ADP + H+ | cytosol | 2.7.1.-, 2.7.1.177 | WP_000637313.1 | -
Nicotinate-nucleotide:dimethylbenzimidazole phospho-D-ribosyltransferase | Nicotinate ribonucleotide + Dimethylbenzimidazole -> H+ + Niacin + alpha-Ribazole 5'-phosphate | cytosol | 2.4.2.21 | - | -
alpha-ribazole 5-phosphate phosphatase | alpha-Ribazole 5'-phosphate + H2O -> alpha-Ribazole + Phosphate | cytosol | 3.1.3.73 | - | -
7(1)-hydroxychlorophyll-a:NADP+ oxidoreductase | 7(1)-Hydroxychlorophyll a + NADP -> Chlorophyll b + NADPH + H+ | cytosol | 1.1.1.294 | - | -

Genes: WP_000252608.1, WP_001226404.1, WP_000992324.1, WP_001014924.1, WP_000781273.1, WP_000415149.1, WP_001015054.1, WP_001087080.1, WP_000282583.1, WP_000283361.1, WP_000712938.1, WP_000260533.1, WP_001228109.1, WP_000860361.1, WP_000637313.1, WP_000676489.1, WP_000644374.1, WP_000547856.1

Subsystem: Porphyrin and chlorophyll metabolism